Methane metabolism - Dickeya fangzhongdai ND14b
KEGG pathway ced00680
Organism: Dickeya fangzhongdai ND14b (Prokaryotes > Bacteria > Enterobacteria > Dickeya)
Derived from the reference map by orthology, which does not show that the pathway is active here.
Class: Metabolism > Energy metabolism

Serine biosynthesis, glycerate-3P => serine (module M00020, complete in this genome)
(1) 3-Phospho-D-glycerate => 3-Phosphonooxypyruvate. 3-Phospho-D-glycerate + NAD+ <=> 3-Phosphonooxypyruvate + NADH + H+ (R01513, EC 1.1.1.95). Catalysed by D-3-phosphoglycerate dehydrogenase / 2-oxoglutarate reductase: LH89_07380, LH89_15615.
(2) 3-Phosphonooxypyruvate => O-Phospho-L-serine. O-Phospho-L-serine + 2-Oxoglutarate <=> 3-Phosphonooxypyruvate + L-Glutamate (R04173, EC 2.6.1.52). Catalysed by phosphoserine aminotransferase: LH89_02735, LH89_12160.
(3) O-Phospho-L-serine => L-Serine. O-Phospho-L-serine + H2O <=> L-Serine + Orthophosphate (R00582, EC 3.1.3.3). Catalysed by phosphoserine phosphatase: serB (LH89_09840).

Formaldehyde assimilation, xylulose monophosphate pathway (module M00344, partly present)
(1) Formaldehyde => Glycerone. Reaction R01440. No gene is listed for this step.
(2) Glycerone => Glycerone phosphate. Reaction R01011. No gene is listed for this step.
(3) Glycerone phosphate <=> D-Fructose 1,6-bisphosphate. D-Fructose 1,6-bisphosphate <=> Glycerone phosphate + D-Glyceraldehyde 3-phosphate (R01068, EC 4.1.2.13). Catalysed by fructose-bisphosphate aldolase, class II: LH89_15585.
(4) D-Fructose 1,6-bisphosphate => D-Fructose 6-phosphate. D-Fructose 1,6-bisphosphate + H2O <=> D-Fructose 6-phosphate + Orthophosphate (R00762, EC 3.1.3.11). Catalysed by fructose-1,6-bisphosphatase II: LH89_13580; fructose-1,6-bisphosphatase I: LH89_15510.

Further reactions
- Glycine => L-Serine. 5,10-Methylenetetrahydrofolate + Glycine + H2O <=> Tetrahydrofolate + L-Serine (R00945, EC 2.1.2.1). Catalysed by glycine hydroxymethyltransferase: LH89_18480.
- 2-Phospho-D-glycerate <=> Phosphoenolpyruvate. 2-Phospho-D-glycerate <=> Phosphoenolpyruvate + H2O (R00658, EC 4.2.1.11). Catalysed by enolase 1/2/3: eno (LH89_17085).
- Phosphoenolpyruvate => Oxaloacetate. Orthophosphate + Oxaloacetate <=> H2O + Phosphoenolpyruvate + CO2 (R00345, EC 4.1.1.31). Catalysed by phosphoenolpyruvate carboxylase: LH89_11310.
- Oxaloacetate => (S)-Malate. (S)-Malate + NAD+ <=> Oxaloacetate + NADH + H+ (R00342, EC 1.1.1.37). Catalysed by malate dehydrogenase: LH89_09235.
- Acetate <=> Acetyl phosphate. ATP + Acetate <=> ADP + Acetyl phosphate (R00315, EC 2.7.2.1). Catalysed by acetate kinase: LH89_19730.
- Acetyl phosphate <=> Acetyl-CoA. Acetyl-CoA + Orthophosphate <=> CoA + Acetyl phosphate (R00230, EC 2.3.1.8). Catalysed by phosphate acetyltransferase: LH89_19725.
- Acetate <=> Acetyl-CoA. ATP + Acetate + CoA <=> AMP + Diphosphate + Acetyl-CoA (R00235, EC 6.2.1.1). Catalysed by acetyl-CoA synthetase: LH89_08725.
- (2R)-3-Sulfolactate => 3-Sulfopyruvate. (2R)-3-Sulfolactate + NAD+ <=> 3-Sulfopyruvate + NADH + H+ (R07136, EC 1.1.1.37). Catalysed by malate dehydrogenase: LH89_09235.
- D-Fructose 6-phosphate => D-Fructose 1,6-bisphosphate. ATP + D-Fructose 6-phosphate <=> ADP + D-Fructose 1,6-bisphosphate (R00756, EC 2.7.1.11). Catalysed by 6-phosphofructokinase 1: LH89_13535.
- L-Serine => 5,10-Methylenetetrahydromethanopterin. L-Serine + 5,6,7,8-Tetrahydromethanopterin <=> 5,10-Methylenetetrahydromethanopterin + Glycine + H2O (R09099, EC 2.1.2.1). Catalysed by glycine hydroxymethyltransferase: LH89_18480.
- 2-Phospho-D-glycerate <=> 3-Phospho-D-glycerate (R01518, EC 5.4.2.11). Catalysed by 2,3-bisphosphoglycerate-dependent phosphoglycerate mutase: gpmA (LH89_05745); 2,3-bisphosphoglycerate-dependent phosphoglycerate mutase: LH89_15655.
- Formate => CO2. Formate + NAD+ <=> H+ + CO2 + NADH (R00519, EC 1.17.1.9). Catalysed by formate dehydrogenase iron-sulfur subunit: LH89_19935; formate dehydrogenase subunit gamma: LH89_19940.
- CO2 => Formate. CO2 + Hydrogen <=> Formate (R12754, EC 1.17.98.5). Catalysed by formate dehydrogenase (hydrogenase) / hydrogen-dependent carbon dioxide reductase: LH89_04685.
- Pyruvate => Phosphoenolpyruvate. ATP + Pyruvate + H2O <=> AMP + Phosphoenolpyruvate + Orthophosphate (R00199, EC 2.7.9.2). Catalysed by pyruvate, water dikinase: LH89_21435.
- S-(Hydroxymethyl)glutathione => S-Formylglutathione. S-(Hydroxymethyl)glutathione + NAD+ <=> S-Formylglutathione + NADH + H+ (R06983, EC 1.1.1.284). Catalysed by S-(hydroxymethyl)glutathione dehydrogenase / alcohol dehydrogenase: LH89_03080.
- S-Formylglutathione => Formate. S-Formylglutathione + H2O <=> Formate + Glutathione (R00527, EC 3.1.2.12). Catalysed by S-formylglutathione hydrolase: LH89_03085.

Modules complete in this genome
- Serine biosynthesis, glycerate-3P => serine (M00020)
